AGORA2 Enterococcus faecalis B1586: genome-scale metabolic model of Enterococcus faecalis B1586 (version 2.01)
AGORA2 reconstructs the metabolism of human-associated microbes: drafts from KBase/ModelSEED refined with the DEMETER pipeline (Heinken et al. 2023, PMID 36658342).

The model has 1233 reactions, 1065 metabolites and 783 genes. Metabolites by compartment: cytosol 900, extracellular space 165.

Subsystems (reactions, genes):
- Exchange/demand reaction: 180, 126
- Transport, extracellular: 174, 181
- Glycerophospholipid metabolism: 155, 21
- Fatty acid synthesis: 109, 6
- Nucleotide interconversion: 71, 36
- Cell wall biosynthesis: 64, 29
- Glycolysis/gluconeogenesis: 30, 36
- Ubiquinone and other terpenoid-quinone biosynthesis: 24, 11
- Folate metabolism: 22, 15
- Pyrimidine synthesis: 22, 15
- Pentose phosphate pathway: 20, 16
- Peptide metabolism: 18, 2
- Pyruvate metabolism: 17, 23
- Pyrimidine catabolism: 16, 12
- Valine, leucine, and isoleucine metabolism: 14, 7
- Arginine and proline metabolism: 14, 18
- Purine catabolism: 12, 12
- Aminosugar metabolism: 12, 16
- Terpenoid backbone biosynthesis: 12, 6
- Vitamin B12 metabolism: 11, 1
- CoA synthesis: 11, 12
- Purine synthesis: 11, 12
- Methionine and cysteine metabolism: 11, 16
- Reactions with no subsystem: 11, 10
- Phenylalanine metabolism: 11, 14
- Fructose and mannose metabolism: 11, 9
- NAD metabolism: 11, 9
- Glycine, serine, alanine, and threonine metabolism: 10, 8
- Starch and sucrose metabolism: 10, 12
- Thiamine metabolism: 9, 10
- Galactose metabolism: 8, 13
- Lysine metabolism: 7, 6
- Pentose and glucuronate interconversions: 7, 9
- Heme synthesis: 7, 2
- Alanine and aspartate metabolism: 6, 7
- Glutamate metabolism: 6, 6
- Drug metabolism: 6, 7
- Vitamin B2 metabolism: 6, 7
- Tyrosine metabolism: 5, 6
- Squalene and cholesterol synthesis: 5, 5
- Propanoate metabolism: 4, 4
- Nucleotide salvage pathway: 4, 4
- Glutathione metabolism: 4, 4
- Citric acid cycle: 4, 6
- Cholesterol metabolism: 4, 5
- Urea cycle: 4, 1
- Fatty acid oxidation: 3, 5
- Butanoate metabolism: 3, 2
- Plant polysaccharide degradation: 3, 0
- Inositol phosphate metabolism: 3, 1
- Glyoxylate and dicarboxylate metabolism: 3, 2
- ROS detoxification: 3, 3
- Benzoate degradation: 2, 2
- Vitamin B6 metabolism: 2, 1
- Nucleotide sugar metabolism: 2, 3
- tRNA Charging: 2, 1
- Selenoamino acid metabolism: 2, 2
- Unassigned: 2, 5
- Aminobenzoate degradation: 1, 1
- Ascorbate and aldarate metabolism: 1, 1
- Beta-alanine metabolism: 1, 1
- Biotin metabolism: 1, 3
- Heparan sulfate degradation: 1, 3
- Tetrahydrobiopterin metabolism: 1, 1
- Miscellaneous: 1, 0
- Biosynthesis of siderophore group nonribosomal peptides: 1, 1
- Oxidative phosphorylation: 1, 1
- Lipoate metabolism: 1, 2
- Lipopolysaccharide biosynthesis: 1, 1
- Others: 1, 1
- Sulfur metabolism: 1, 2